queuosine biosynthesis in Klebsiella oxytoca
Subsystem of Klebsiella_oxytoca_Metacyc (JunGeng/Microbiota-D3), a genome-scale metabolic model of Klebsiella oxytoca. It holds 4 reactions and 4 genes.

1. 7-cyano-7-deazaguanine reductase (RXN0-4022), EC 1.7.1.13
   preQ0 + 2 NADPH + 3 H+ => preQ1 + 2 NADP+  (system)
   Genes: WP_047722988.1

2. tRNA-guanine transglycosylase (RXN0-1321), EC 2.4.2.29
   preQ1 + 16S rRNA guanine => guanine + a 7-aminomethyl-7-deazaguanine at position 34 of a tRNA containing GUN anticodon  (system)
   Genes: WP_004129667.1

3. tRNA preQ134 S-adenosylmethionine ribosyltransferase-isomerase (RXN0-1342), EC 2.4.99.17
   S-Adenosyl-L-methionine + a 7-aminomethyl-7-deazaguanine at position 34 of a tRNA containing GUN anticodon => adenine + L-methionine + H+ + a tRNA epoxyqueuosine  (system)
   Genes: WP_032694142.1

4. epoxyqueuosine reductase (RXN-12104), EC 1.17.99.6
   A(H2) + a tRNA epoxyqueuosine => an oxidized electron carrier + H2O + a queuosine34 in tRNA  (system)
   Genes: WP_014227617.1

Genes: WP_047722988.1, WP_014227617.1, WP_004129667.1, WP_032694142.1